Riboflavin metabolism in Geobacter lovleyi (strain ATCC BAA-1151 / DSM 17278 / SZ)
Subsystem of Path2Models BMID000000140747, a genome-scale metabolic model of Geobacter lovleyi (strain ATCC BAA-1151 / DSM 17278 / SZ). It holds 13 reactions and 22 genes.
The model assigns no subsystems; reactions are grouped by the KEGG pathway of their KEGG reaction, so a group may be only a fragment of its pathway. Arrows are two-way because the pipeline did not curate directions.

reaction | equation | compartment | EC | gene rule | PMID
ATP:FMN adenylyltransferase | H(+) + ATP + flavin mononucleotide <-> diphosphate(3-) + FAD | intracellular | 2.7.7.2 | Glov_1649 or MetaCyc_GH32_1674_MONOMER | -
GTP 7,8-8,9-dihydrolase (diphosphate-forming) | 3 H2O + GTP <-> 2 H(+) + diphosphate(3-) + formate + 2,5-diamino-4-hydroxy-6-(5-phosphonatoribosylamino)pyrimidine(3-) | intracellular | 3.5.4.25 | Glov_0881 or Glov_1289 or Glov_1751 or MetaCyc_GH32_458_MONOMER or MetaCyc_GH32_891_MONOMER or MetaCyc_GH32_1302_MONOMER or MetaCyc_GH32_1777_MONOMER | -
2,5-Diamino-6-hydroxy-4-(5-phosphoribosylamino)-pyrimidine 2-aminohydrolase | H(+) + H2O + 2,5-diamino-4-hydroxy-6-(5-phosphonatoribosylamino)pyrimidine(3-) <-> NH4(+) + 5-amino-6-(5-phospho-D-ribosylamino)uracil | intracellular | 3.5.4.26 | Glov_1749 or MetaCyc_GH32_1775_MONOMER | -
5-amino-6-(5-phosphoribitylamino)uracil:NADP+ 1'-oxidoreductase | H(+) + 5-amino-6-(5-phospho-D-ribosylamino)uracil + NADPH <-> 5-amino-6-(5-phospho-D-ribitylamino)uracil + NADP(+) | intracellular | 1.1.1.193 | Glov_1749 or MetaCyc_GH32_1775_MONOMER | -
R07280 | 5-amino-6-(D-ribitylamino)uracil + phosphate <-> 5-amino-6-(5-phospho-D-ribitylamino)uracil + H2O | intracellular | 3.1.3.- | - | -
FMNH2:NADP+ oxidoreductase | 2 H(+) + flavin mononucleotide + NADPH <-> FMNH2 + NADP(+) | intracellular | 1.5.1.-, 1.5.1.29, 1.5.1.38, 1.5.1.39 | MetaCyc_GH32_3753_MONOMER or MetaCyc_GH32_3760_MONOMER or MetaCyc_GH32_3777_MONOMER or MetaCyc_GH32_125_MONOMER or MetaCyc_GH32_947_MONOMER or MetaCyc_GH32_2970_MONOMER | -
FMNH2:NAD+ oxidoreductase | 2 H(+) + NADH(2-) + flavin mononucleotide <-> FMNH2 + NAD(+) | intracellular | 1.5.1.-, 1.5.1.29, 1.5.1.39, 1.5.1.41, 1.5.1.42 | MetaCyc_GH32_106_MONOMER | -
D-ribulose 5-phosphate formate-lyase (L-3,4-dihydroxybutan-2-one 4-phosphate-forming) | H(+) + 1-deoxy-L-glycero-tetrulose 4-phosphate + formate <-> D-ribulose 5-phosphate(2-) | intracellular | 4.1.99.12 | Glov_0881 or Glov_1289 or Glov_1751 or MetaCyc_GH32_891_MONOMER | -
ATP:riboflavin 5'-phosphotransferase | H(+) + flavin mononucleotide + ADP <-> riboflavin + ATP | intracellular | 2.7.1.26 | Glov_1649 or MetaCyc_GH32_1674_MONOMER | -
6,7-Dimethyl-8-(1-D-ribityl)lumazine:6,7-dimethyl-8-(1-D-ribityl)lumazine 2,3-butanediyltransferase | H(+) + riboflavin + 5-amino-6-(D-ribitylamino)uracil <-> H(+) + 2 6,7-dimethyl-8-(1-D-ribityl)lumazine | intracellular | 2.5.1.9 | Glov_1750 or MetaCyc_GH32_1776_MONOMER or MetaCyc_GH32_1228_MONOMER | -
5-amino-6-(D-ribitylamino)uracil butanedionetransferase | H(+) + 6,7-dimethyl-8-(1-D-ribityl)lumazine + 2 H2O + phosphate <-> H(+) + 1-deoxy-L-glycero-tetrulose 4-phosphate + 5-amino-6-(D-ribitylamino)uracil | intracellular | 2.5.1.78, 2.5.1.9 | Glov_1216 or MetaCyc_GH32_1228_MONOMER | -
CTP:riboflavin 5'-phosphotransferase | H(+) + CDP + flavin mononucleotide <-> riboflavin + CTP(3-) | intracellular | 2.7.1.161 | Glov_1649 | -
GTP 8,9-hydrolase (phosphate-forming) | 3 H2O + GTP <-> 2 H(+) + 2-amino-5-formylamino-6-(1-D-ribosylamino)pyrimidin-4(3H)-one 5'-phosphate + 2 phosphate | intracellular | 3.5.4.29 | MetaCyc_GH32_458_MONOMER | -

Genes: Glov_0881, Glov_1289, Glov_1751, MetaCyc_GH32_891_MONOMER, Glov_1649, MetaCyc_GH32_1674_MONOMER, MetaCyc_GH32_458_MONOMER, MetaCyc_GH32_1302_MONOMER, MetaCyc_GH32_1777_MONOMER, Glov_1749, MetaCyc_GH32_1775_MONOMER, Glov_1216, MetaCyc_GH32_1228_MONOMER, Glov_1750, MetaCyc_GH32_1776_MONOMER, MetaCyc_GH32_106_MONOMER, MetaCyc_GH32_3753_MONOMER, MetaCyc_GH32_3760_MONOMER, MetaCyc_GH32_3777_MONOMER, MetaCyc_GH32_125_MONOMER, MetaCyc_GH32_947_MONOMER, MetaCyc_GH32_2970_MONOMER